Sulfur metabolism in Streptococcus agalactiae STIR CD 26
Subsystem of AGORA2 Streptococcus agalactiae STIR CD 26, a genome-scale metabolic model of Streptococcus agalactiae STIR CD 26, version 2.01. It holds 5 reactions and 10 genes.

1. S-Alkyl-L-cysteine S-oxide alkyl-sulfenate-lyase
   S-Alkyl-L-cysteine S-oxide ⇌ 2-aminoacrylic acid + Alkyl sulfenate  (cytosol)
   Genes: SAG0130_RS110825 or WP_000568316.1

2. thiol-containing-reductant:hydroperoxide oxidoreductase
   2 Aryl thiol + Hydroperoxide ⇌ Water + alcohol + Oxidized thiol-containing reductant (R-S-S-R)  (cytosol)
   Genes: ahpC [WP_000060538.1]

3. 2-mercaptoethanesulfonate,acetoacetate:NADP+ oxidoreductase
   Acetoacetate + Coenzyme M + Nicotinamide adenine dinucleotide phosphate ⇌ Carbon dioxide + Nicotinamide adenine dinucleotide phosphate - reduced + 2-(2-Oxopropylthio)ethanesulfonate  (cytosol)
   Genes: WP_000272353.1

4. Thioredoxin reductase (EC 1.8.1.9)
   proton + Nicotinamide adenine dinucleotide phosphate - reduced + Oxidized thioredoxin ⇌ Nicotinamide adenine dinucleotide phosphate + Reduced thioredoxin  (cytosol)
   Genes: SAG0130_RS120395 or SAG0130_RS111210
   MetaNetX MNXR84310

5. Thiosulfate thiol sulfurtransferase
   2 Reduced glutathione + thiosulfate(2-) ⇌ Oxidized glutathione + Hydrogen sulfide + Sulfite  (cytosol)
   Genes: WP_000639608.1 or QOR44_RS05490 [WP_000863504.1] or SAG0130_RS111885 or WP_000173347.1
   MetaNetX MNXR84885

Genes: SAG0130_RS110825, WP_000568316.1, ahpC, WP_000272353.1, SAG0130_RS120395, SAG0130_RS111210, WP_000639608.1, QOR44_RS05490, SAG0130_RS111885, WP_000173347.1